Pathway: Glycerolipid metabolism - Synechococcus sp. LA31
KEGG pathway synl00561
Organism: Synechococcus sp. LA31 (Prokaryotes > Bacteria > Cyanobacteriota > Synechococcus)
The steps and any description are KEGG's general ones. This genome's genes are matched to them by orthology.
Only part of this genome's gene assignments is listed here.
Class: Metabolism > Lipid metabolism

## Acylglycerol degradation (module M00098, partly present)
Step 1: Triacylglycerol => 1,2-Diacyl-sn-glycerol. Triacylglycerol + H2O <=> 1,2-Diacyl-sn-glycerol + Fatty acid (R02250, EC 3.1.1.3). Catalysed by triacylglycerol lipase: KJJ24_03210, KJJ24_05960.
Step 2: 1,2-Diacyl-sn-glycerol => 1-Acylglycerol. 1,2-Diacyl-sn-glycerol + H2O <=> 1-Acylglycerol + Fatty acid (R02687, EC 3.1.1.3). Catalysed by triacylglycerol lipase: KJJ24_03210, KJJ24_05960.
Step 3: 1-Acylglycerol => Glycerol. Reaction R01351.

## Further reactions
1-Acyl-sn-glycerol 3-phosphate => Phosphatidate. Phosphatidate + CoA <=> 1-Acyl-sn-glycerol 3-phosphate + Acyl-CoA (R02241, EC 2.3.1.51). Catalysed by 1-acyl-sn-glycerol-3-phosphate acyltransferase: KJJ24_13455.
UDP-glucose => UDP-6-sulfoquinovose. UDP-glucose + Sulfite <=> UDP-6-sulfoquinovose + H2O (R05775, EC 3.13.1.1). Catalysed by UDP-sulfoquinovose synthase: KJJ24_11880.
Glycerol => sn-Glycerol 3-phosphate. ATP + Glycerol <=> ADP + sn-Glycerol 3-phosphate (R00847, EC 2.7.1.30). Catalysed by glycerol kinase: glpK (KJJ24_04580).
Acyl phosphate + sn-Glycerol 3-phosphate => 1-Acyl-sn-glycerol 3-phosphate. Acyl phosphate + sn-Glycerol 3-phosphate <=> 1-Acyl-sn-glycerol 3-phosphate + Orthophosphate (R12241, EC 2.3.1.275). Catalysed by acyl phosphate:glycerol-3-phosphate acyltransferase: plsY (KJJ24_13880).
1,2-Diacyl-sn-glycerol => Phosphatidate. ATP + 1,2-Diacyl-sn-glycerol <=> ADP + Phosphatidate (R02240, EC 2.7.1.107). Catalysed by diacylglycerol kinase (ATP): KJJ24_13065.
1,2-Diacyl-sn-glycerol => 3-D-Glucosyl-1,2-diacylglycerol. UDP-glucose + 1,2-Diacyl-sn-glycerol <=> UDP + 3-D-Glucosyl-1,2-diacylglycerol (R02689, EC 2.4.1.336). Catalysed by 1,2-diacylglycerol 3-beta-glucosyltransferase: KJJ24_11920.
3-D-Glucosyl-1,2-diacylglycerol <=> 1,2-Diacyl-3-beta-D-galactosyl-sn-glycerol (R11080, EC 5.1.3.34). Catalysed by monoglucosyldiacylglycerol epimerase: KJJ24_00615.
D-Glyceraldehyde <=> D-Glycerate. D-Glyceraldehyde + NAD+ + H2O <=> D-Glycerate + NADH + H+ (R01752, EC 1.2.1.3). Catalysed by aldehyde dehydrogenase (NAD+): KJJ24_13775.
D-Glycerate => 3-Phospho-D-glycerate. ATP + D-Glycerate <=> ADP + 3-Phospho-D-glycerate (R01514, EC 2.7.1.31). Catalysed by D-glycerate 3-kinase: KJJ24_05355.
Acyl-[acyl-carrier protein] => Acyl phosphate. Acyl-[acyl-carrier protein] + Orthophosphate <=> Acyl phosphate + Acyl-carrier protein (R12240, EC 2.3.1.274). Catalysed by phosphate acyltransferase: plsX (KJJ24_13470).
